SRR9205619.asm1 (Gibbons-Lab/2021_microbiome_course_data): Phosphate and sulfur
Organism: an organism or community that the file does not name
8 reactions and 3 genes.
The model file names no subsystems; reactions are grouped by the subsystem or pathway that their identifiers have in BiGG, VMH, KEGG or MetaCyc, so a group may be only a fragment of its pathway.

1. FMN dependent monooxygenase  ethanesulfonate
   Ethanesulfonate + Flavin mononucleotide reduced C17H21N4O9P + O2 -> Acetaldehyde + FMN C17H19N4O9P + H2O + H+ + Sulfite  (cytosol)
   Genes: k141_674_1
   MetaNetX MNXR99486

2. Sulfite reductase  NADPH2, EC 1.8.1.2
   3 H2O + Hydrogen sulfide + 3 NADP+ <-> 5 H+ + 3 NADPH + Sulfite  (cytosol)
   Genes: k141_1972_4 or k141_2414_3
   Rhea 13801, 13802; KEGG R00858; MetaNetX MNXR104650

3. FMN dependent monooxygenase  butanesulfonate
   Butanesulfonate + Flavin mononucleotide reduced C17H21N4O9P + O2 -> Butanal + FMN C17H19N4O9P + H2O + H+ + Sulfite  (cytosol)
   Genes: k141_674_1
   MetaNetX MNXR99488

4. FMN dependent monooxygenase  hexanesulfonate
   Flavin mononucleotide reduced C17H21N4O9P + Hexanesulfonate + O2 -> FMN C17H19N4O9P + H2O + H+ + Hexanal + Sulfite  (cytosol)
   Genes: k141_674_1
   MetaNetX MNXR99490

5. FMN dependent monooxygenase  taurine
   Flavin mononucleotide reduced C17H21N4O9P + O2 + Taurine -> Aminoacetaldehyde C2H5NO + FMN C17H19N4O9P + H2O + H+ + Sulfite  (cytosol)
   Genes: k141_674_1
   MetaNetX MNXR99492

6. FMN dependent monooxygenase  sulfoacetate
   Flavin mononucleotide reduced C17H21N4O9P + O2 + Sulfoacetate -> FMN C17H19N4O9P + Glyoxylate + H2O + H+ + Sulfite  (cytosol)
   Genes: k141_674_1
   MetaNetX MNXR99494

7. FMN dependent monooxygenase  isethionate
   Flavin mononucleotide reduced C17H21N4O9P + Isethionate + O2 -> FMN C17H19N4O9P + Glycolaldehyde + H2O + H+ + Sulfite  (cytosol)
   Genes: k141_674_1
   MetaNetX MNXR99496

8. FmnRD dependent monooxygenase  methanesulfonate
   Flavin mononucleotide reduced C17H21N4O9P + Methanesulfonate + O2 -> Formaldehyde + FMN C17H19N4O9P + H2O + H+ + Sulfite  (cytosol)
   Genes: k141_674_1
   MetaNetX MNXR99497